One subsystem of P1_A12 (Mvgnu/glyclact), a genome-scale metabolic model of an organism or community that the file does not name: 3 reactions and 1 gene.
The model file names no subsystems; reactions are grouped by the subsystem or pathway that their identifiers have in BiGG, VMH, KEGG or MetaCyc, so a group may be only a fragment of its pathway.

- 2-Aminoethylphosphonate + Pyruvate <-> L-Alanine + Phosphonoacetaldehyde + H+ in the cytosol. 2 aminoethylphosphonate pyruvate transaminase, no gene assigned.
- NADH + O2 + Phosphonoacetaldehyde <-> H2O + NAD+ + Phosphonoacetate in the cytosol. Phosphonoaldehyde dehydrogenase   NADH, no gene assigned.
- H2O + Phosphonoacetate -> Acetate + Phosphate in the cytosol. Phosphonoacetate hydrolase, encoded by NNCKHBMJ_04589.

Subsystem: Phosphonate and phosphinate metabolism